Cardiolipin Biosynthesis CL(i-12:0/14:0/i-14:0/i-16:0) (SMP0231139)

Organism: Homo sapiens
Category: Metabolite Pathway / Metabolic

Summary
Cardiolipin (CL) is an important component of the inner mitochondrial membrane where it constitutes about 20% of the total lipid composition. It is essential for the optimal function of numerous enzymes that are involved in mitochondrial energy metabolism (Wikipedia). Cardiolipin biosynthesis occurs mainly in the mitochondria, but there also exists an alternative synthesis route for CDP-diacylglycerol that takes place in the endoplasmic reticulum. This second route may supplement this pathway. All membrane-localized enzymes are coloured dark green in the image. First, dihydroxyacetone phosphate (or glycerone phosphate) from glycolysis is used by the cytosolic enzyme glycerol-3-phosphate dehydrogenase [NAD(+)] to synthesize sn-glycerol 3-phosphate. Second, the mitochondrial outer membrane enzyme glycerol-3-phosphate acyltransferase esterifies an acyl-group to the sn-1 position of sn-glycerol 3-phosphate to form 1-acyl-sn-glycerol 3-phosphate (lysophosphatidic acid or LPA). Third, the enzyme 1-acyl-sn-glycerol-3-phosphate acyltransferase converts LPA into phosphatidic acid (PA or 1,2-diacyl-sn-glycerol 3-phosphate) by esterifying an acyl-group to the sn-2 position of the glycerol backbone. PA is then transferred to the inner mitochondrial membrane to continue cardiolipin synthesis. Fourth, magnesium-dependent phosphatidate cytidylyltransferase catalyzes the conversion of PA into CDP-diacylglycerol. Fifth, CDP-diacylglycerol--glycerol-3-phosphate 3-phosphatidyltransferase synthesizes phosphatidylglycerophosphate (PGP). Sixth, phosphatidylglycerophosphatase and protein-tyrosine phosphatase dephosphorylates PGP to form phosphatidylglycerol (PG). Last, cardiolipin synthase catalyzes the synthesis of cardiolipin by transferring a phosphatidyl group from a second CDP-diacylglycerol to PG. It requires a divalent metal cation cofactor.

Proteins
Glycerol-3-phosphate dehydrogenase [NAD(+)], cytoplasmic (GPD1, P21695); 1-Acyl-sn-glycerol-3-phosphate acyltransferase epsilon (AGPAT5, Q9NUQ2); Phosphatidate cytidylyltransferase 2 (CDS2, O95674); CDP-diacylglycerol--glycerol-3-phosphate 3-phosphatidyltransferase, mitochondrial (PGS1, Q32NB8); Phosphatidylglycerophosphatase and protein-tyrosine phosphatase 1 (PTPMT1, Q8WUK0); Cardiolipin synthase (CRLS1, Q9UJA2)

Metabolites
CDP-DG(i-14:0/i-16:0); Cytidine monophosphate; Cytidine triphosphate; Dihydroxyacetone phosphate; Glycerol 3-phosphate; Isododecanoyl-CoA; LysoPA(i-12:0/0:0); NAD; NADH; PG(16:0/16:0); Tetradecanoyl-CoA 

Reactions among these elements
1. Dihydroxyacetone phosphate + NADH => Glycerol 3-phosphate + NAD; enzyme: Glycerol-3-phosphate dehydrogenase [NAD(+)], cytoplasmic (GPD1)
2. Isododecanoyl-CoA + Glycerol 3-phosphate => Coenzyme A + LysoPA(i-12:0/0:0); enzyme: Glycerol-3-phosphate acyltransferase (GPAM)

References
PMID 16678169, PMID 21173190, PMID 22409430, PMID 18238778, PMID 16460752, PMID 24549054, PMID 7772607, PMID 14702039, PMID 17974005